Gut microbiome atlas model msp_0648: Drug metabolism - cytochrome P450
Organism: Holdemanella biformis (metagenomic species pangenome msp_0648)
4 reactions.
The model file names no subsystems; reactions are grouped by the subsystem or pathway that their identifiers have in BiGG, VMH, KEGG or MetaCyc, so a group may be only a fragment of its pathway.

1. alcophosphamide:NAD+ oxidoreductase (rxn11809), EC 1.1.1.1
   NADH + H+ + Aldophosphamide <=> NAD + Alcophosphamide  (cytosol)

2. 2-phenyl-1,3-propanediol monocarbamate:NAD+ oxidoreductase (rxn11834), EC 1.1.1.1
   NADH + H+ + 3-Carbamoyl-2-phenylpropionaldehyde => NAD + 2-Phenyl-1,3-propanediol monocarbamate  (cytosol)

3. 4-hydroxy-5-phenyltetrahydro-1,3-oxazin-2-one:NAD+ oxidoreductase (rxn11838), EC 1.1.1.1
   NADH + H+ + 5-Phenyl-1,3-oxazinane-2,4-dione => NAD + 4-Hydroxy-5-phenyltetrahydro-1,3-oxazin-2-one  (cytosol)

4. Monoethylglycinexylidide amidohydrolase (rxn12033), EC 3.1.1.1
   H2O + Monoethylglycinexylidide <=> H+ + 2,6-DMA + N-Ethylglycine  (cytosol)